Oxidative phosphorylation - Anaeromyxobacter dehalogenans 2CP-C
KEGG pathway ade00190
Organism: Anaeromyxobacter dehalogenans 2CP-C (Prokaryotes > Bacteria > Myxococcota > Anaeromyxobacter)
Derived from the reference map by orthology, which does not show that the pathway is active here.
Class: Metabolism > Energy metabolism

[Reactions]
- Succinate + Quinone => Fumarate + Hydroquinone. Quinone + Succinate <=> Hydroquinone + Fumarate (R02164, EC 1.3.5.1). Catalysed by succinate dehydrogenase flavoprotein subunit: Adeh_2637, Adeh_2933; succinate dehydrogenase iron-sulfur subunit: Adeh_2638, Adeh_2932; succinate dehydrogenase cytochrome b subunit: Adeh_2636, Adeh_2934.
- Ubiquinone + NADH + H+ => Ubiquinol + NAD+. Ubiquinone + NADH + H+ + 4 H+ <=> Ubiquinol + NAD+ + 4 H+ (R11945, EC 7.1.1.2). Catalysed by NADH-quinone oxidoreductase subunit A: Adeh_2570, Adeh_2571; NADH-quinone oxidoreductase subunit B: Adeh_2569, Adeh_2572; NADH-quinone oxidoreductase subunit C: Adeh_2568, Adeh_2573; NADH-quinone oxidoreductase subunit D: Adeh_2567, Adeh_2574; NADH-quinone oxidoreductase subunit E: Adeh_4200; NADH-quinone oxidoreductase subunit F: Adeh_4199; NADH-quinone oxidoreductase subunit G: Adeh_2566; NADH-quinone oxidoreductase subunit H: Adeh_2565, Adeh_2575; NADH-quinone oxidoreductase subunit I: Adeh_2564, Adeh_2576; NADH-quinone oxidoreductase subunit J: Adeh_4198; NADH-quinone oxidoreductase subunit K: Adeh_2578, Adeh_4197; NADH-quinone oxidoreductase subunit L: Adeh_0413, Adeh_2579; NADH-quinone oxidoreductase subunit M: Adeh_0414, Adeh_2580; NADH-quinone oxidoreductase subunit N: Adeh_0415, Adeh_2581; NAD(P)H-quinone oxidoreductase subunit 6: Adeh_2577.

[Other genes on the map]
- Adeh_2153: FAD-dependent pyridine nucleotide-disulfide oxidoreductase [K03885; EC 1.6.5.9]
- Adeh_0901: protoheme IX farnesyltransferase [K02257; EC 2.5.1.141]
- Adeh_0806: Caa(3)-type oxidase, subunit IV [K02277; EC 7.1.1.9]
- Adeh_2272: Caa(3)-type oxidase, subunit IV [K02277; EC 7.1.1.9]
- Adeh_0805: cytochrome c oxidase, subunit III [K02276; EC 7.1.1.9]
- Adeh_2273: cytochrome c oxidase, subunit III [K02276; EC 7.1.1.9]
- Adeh_0804: cytochrome-c oxidase [K02274; EC 7.1.1.9]
- Adeh_2274: cytochrome-c oxidase [K02274; EC 7.1.1.9]
- Adeh_0803: cytochrome c oxidase, subunit II [K02275; EC 7.1.1.9]
- Adeh_2275: cytochrome c oxidase, subunit II [K02275; EC 7.1.1.9]
- Adeh_0200: cytochrome oxidase assembly protein [K02259; EC 1.17.99.9]
- Adeh_1171: cytochrome c oxidase, subunit I [K00404; EC 7.1.1.9]
- Adeh_1172: cytochrome C oxidase, mono-heme subunit/FixO [K00405]
- Adeh_0939: cytochrome bd quinol oxidase subunit 1 apoprotein [K00425; EC 7.1.1.7]
- Adeh_3730: cytochrome bd quinol oxidase subunit 1 apoprotein [K00425; EC 7.1.1.7]
- Adeh_0940: cytochrome bd quinol oxidase subunit 2 apoprotein [K00426; EC 7.1.1.7]
- Adeh_3731: cytochrome bd quinol oxidase subunit 2 apoprotein [K00426; EC 7.1.1.7]
- Adeh_3161: Cache domain protein [K08738]
- Adeh_4350: ATP synthase F1 subcomplex alpha subunit [K02111; EC 7.1.2.2, 7.2.2.1]
- Adeh_4348: ATP synthase F1 subcomplex beta subunit [K02112; EC 7.1.2.2, 7.2.2.1]
- Adeh_4349: ATP synthase F1 subcomplex gamma subunit [K02115]
- Adeh_4351: ATP synthase F1 subcomplex delta subunit [K02113]
- Adeh_4347: ATP synthase F1 subcomplex epsilon subunit [K02114]
- Adeh_4340: ATP synthase F0 subcomplex A subunit [K02108]
- Adeh_4338: ATP synthase F0 subcomplex B subunit [K02109]
- Adeh_4339: ATP synthase F0 subcomplex C subunit [K02110]
- Adeh_1202: Sodium-transporting two-sector ATPase [K02117; EC 7.1.2.2, 7.2.2.1]
- Adeh_1203: Sodium-transporting two-sector ATPase [K02118]
- Adeh_1200: hypothetical protein [K02119]
- Adeh_1204: V-type ATPase, D subunit [K02120]
- Adeh_1199: conserved hypothetical protein [K02121]
- Adeh_1201: V-type ATP synthase, F subunit [K02122]
- Adeh_1197: V-type ATPase, 116 kDa subunit [K02123]
- Adeh_1198: H+-transporting two-sector ATPase, C subunit [K02124]
- Adeh_1282: Inorganic diphosphatase [K01507; EC 3.6.1.1]
- Adeh_4099: Inorganic diphosphatase [K01507; EC 3.6.1.1]
- Adeh_1780: HAD-superfamily hydrolase subfamily IA [K06019; EC 3.6.1.1]

[Modules complete in this genome]
- NADH:quinone oxidoreductase, prokaryotes (M00144)
- Cytochrome c oxidase, prokaryotes (M00155)
- F-type ATPase, prokaryotes and chloroplasts (M00157)
